One subsystem of Gut microbiome atlas model msp_0381, a genome-scale metabolic model of Alistipes senegalensis (metagenomic species pangenome msp_0381): 3 reactions.
The model file names no subsystems; reactions are grouped by the subsystem or pathway that their identifiers have in BiGG, VMH, KEGG or MetaCyc, so a group may be only a fragment of its pathway.

1. 3'-Phospho-5'-adenylyl sulfate 3'(2')-phosphohydrolase, EC 3.1.3.7
   H2O + 3-phosphoadenylylsulfate → Phosphate + H+ + APS  (cytosol)

2. Sulfur:oxygen oxidoreductase, EC 1.13.11.18
   H2O + O2 + S → H+ + Sulfite  (cytosol)

3. hydrogen-sulfide:NADP+ oxidoreductase, EC 1.8.1.2, 1.8.2.2
   3 NADPH + 4 H+ + Sulfite → 3 H2O + 3 NADP + H2S  (cytosol)

Subsystem: Sulfur metabolism